Arginine and Proline Metabolism in Mus musculus
Subsystem of RAW264_7 copy (mabouelkheirdepauw/testxml), a genome-scale metabolic model of Mus musculus. It holds 16 reactions and 11 genes.

1. Adenosylmethionine decarboxylase (ADMDC), EC 4.1.1.50
   S-Adenosyl-L-methionine + H+ → S-Adenosylmethioninamine + CO2  (cytoplasm)
   Genes: S0001

2. L glutamate 5 semialdehyde dehydratase  reversible  mitochondrial (G5SADrm)
   L-Glutamate 5-semialdehyde ⇌ 1-Pyrroline-5-carboxylate + H2O + H+  (mitochondrion)

3. Pyrroline-5-carboxylate reductase, mitochondria (P5CRm), EC 1.5.1.2
   1-Pyrroline-5-carboxylate + 2 H+ + NADPH → NADP+ + L-Proline  (mitochondrion)
   Genes: (Pycr1) or (Pycr1)

4. Proline oxidase  NAD   mitochondrial (PRO1xm), EC 1.5.1.2, 1.5.99.8
   NAD+ + L-Proline → 1-Pyrroline-5-carboxylate + 2 H+ + NADH  (mitochondrion)
   Genes: Prodh

5. Pyrroline-5-carboxylate reductase (m) (P5CRxm), EC 1.5.1.2, 1.5.99.8
   1-Pyrroline-5-carboxylate + 2 H+ + NADH → NAD+ + L-Proline  (mitochondrion)
   Genes: (Pycr1) or (Pycr1)

6. Proline dehydrogenase (m) (PROD2m), EC 1.5.-.-, 1.5.99.8
   FAD + L-Proline → 1-Pyrroline-5-carboxylate + FADH2 + H+  (mitochondrion)
   Genes: Prodh

7. 5  methylthioadenosine phosphorylase (MTAP), EC 2.4.2.28
   5-Methylthioadenosine + Phosphate → 5-Methylthio-5-deoxy-D-ribose 1-phosphate + Adenine  (cytoplasm)
   Genes: Mtap

8. 5-methylthioribose-1-phosphate isomerase (MTRI), EC 5.3.1.23
   5-Methylthio-5-deoxy-D-ribose 1-phosphate ⇌ 5-Methylthio-5-deoxy-D-ribulose 1-phosphate  (cytoplasm)

9. 5-Methylthio-5-deoxy-D-ribulose 1-phosphate dehydratase (MDRPD), EC 4.2.1.109
   5-Methylthio-5-deoxy-D-ribulose 1-phosphate → 2;3-diketo-5-methylthio-1-phosphopentane + H2O  (cytoplasm)

10. 2,3-diketo-5-methylthio-1-phosphopentane degradation reaction (DKMPPD)
   2;3-diketo-5-methylthio-1-phosphopentane + H2O + O2 → 2-keto-4-methylthiobutyrate + Formate + 2 H+ + Phosphate  (cytoplasm)

11. 2-keto-4-methylthiobutyrate transamination (UNK3), EC 2.6.1.5, 2.6.1.57
   2-keto-4-methylthiobutyrate + L-Glutamate → 2-Oxoglutarate + L-Methionine  (cytoplasm)

12. L-Arginine,NADPH:oxygen oxidoreductase (N-(omega)-hydroxyarginine-forming) (NOS1), EC 1.14.13.39
   L-Arginine + H+ + NADPH + O2 → H2O + NADP+ + N-(omega)-Hydroxyarginine  (cytoplasm)
   Genes: (Nos3) or (S0001) or (Nos1) or (Nos2) or (Nos2) or (S0001)

13. Nitric Oxide Synthase (NO forming) (NOS2), EC 1.14.13.39
   NADPH + 2 N-(omega)-Hydroxyarginine + 2 O2 → 2 L-Citrulline + 2 H2O + H+ + NADP+ + 2 Nitric oxide  (cytoplasm)
   Genes: (Nos3) or (S0001) or (Nos1) or (Nos2) or (Nos2) or (S0001)

14. Proline oxidase  L proline  NAD (PRO1x), EC 1.5.1.2, 1.5.99.8
   NAD+ + L-Proline → 1-Pyrroline-5-carboxylate + 2 H+ + NADH  (cytoplasm)
   Genes: Prodh2

15. Proline dehydrogenase (PROD2), EC 1.5.-.-, 1.5.99.8
   FAD + L-Proline → 1-Pyrroline-5-carboxylate + FADH2 + H+  (cytoplasm)
   Genes: Prodh2

16. Putrescine:oxygen oxidoreductase (deaminating) (PTRCOX1), EC 1.4.3.10, 1.4.3.22, 1.4.3.6
   H2O + O2 + Putrescine → 4-Aminobutanal + Hydrogen peroxide + Ammonium  (cytoplasm)
   Genes: (Aoc1) or (Aoc2) or (Aoc3) or (Aoc2)

Genes: S0001, Mtap, Nos3, Nos1, Nos2, Pycr1, Prodh2, Prodh, Aoc1, Aoc2, Aoc3